TYROSINE METABOLISM in an organism or community that the file does not name
Subsystem of AUG25_reduced_model_CF_ZeLa_P4_Bio147 (LewisLabUCSD/iCHO3K), a genome-scale metabolic model of an organism or community that the file does not name. It holds 29 reactions and 34 genes.

1. 3-Hydroxy-L-tyrosine carboxy-lyase, EC 4.1.1.28
   H+ + 3,4-dihydroxy-l-phenylalanine; L-Dopa → co2 + dopaminium(1+)  (cytosol)
   Genes: Ddc

2. 4-(2-Aminoethyl)-1,2-benzenediol:oxygen oxidoreductase(deaminating)(flavin-containing), EC 1.4.3.21, 1.4.3.4, 1.4.9.2
   h2o + o2 + dopaminium(1+) → ammonium + hydrogen peroxide + 3,4-dihydroxyphenylacetaldehyde  (cytosol)
   Genes: Aoc3 or LOC100771382 or Aoc2 or Maob or LOC100760815

3. 3,4-Dihydroxyphenylacetaldehyde:NAD+ oxidoreductase
   h2o + NAD+ + 3,4-dihydroxyphenylacetaldehyde → 2 H+ + NADH + 3-4-dihydroxyphenylacetate  (cytosol)
   Genes: Aldh1a3 or Aldh3b2 or LOC100756470 or LOC100757371 or LOC100755596

4. 3,4-Dihydroxyphenylacetate:amet O-methyltransferase, EC 2.1.1.6
   s-adenosyl-l-methionine + 3-4-dihydroxyphenylacetate → H+ + s-adenosyl-l-homocysteine + homovanillate  (cytosol)
   Genes: Comt

5. 3-Methoxy-4-hydroxyphenylacetaldehyde:NAD+ oxidoreductase, EC 1.2.1.5
   h2o + NAD+ + 3-methoxy-4-hydroxyphenylacetaldehyde ⇌ 2 H+ + NADH + homovanillate  (cytosol)
   Genes: Aldh1a3 or Aldh3b2 or LOC100756470 or LOC100757371 or LOC100755596

6. 3, 4-Dihydroxyphenylethanol:NADP+ Reductase
   H+ + NADPH + 3,4-dihydroxyphenylacetaldehyde → NADP+ + 3,4-dihydroxyphenylethanol  (cytosol)
   Genes: Akr1a1

7. dopamine beta-monooxygenase, EC 1.14.17.1
   H+ + o2 + dopaminium(1+) + l-ascorbate → h2o + norepinephrine + dehydroascorbate  (cytosol)
   Genes: Moxd1 or Dbh

8. 4-[(1R)-2-Amino-1-hydroxyethyl]-1,2-benzenediol:oxygen oxidoreductase(deaminating)(flavin-containing), EC 1.4.3.4
   h2o + o2 + norepinephrine → ammonium + hydrogen peroxide + 3,4-dihydroxymandelaldehyde  (cytosol)
   Genes: LOC100760815 or Maob

9. 3,4-Dihydroxyphenylethyleneglycol:NAD+ oxidoreductase, EC 1.1.1.1
   H+ + NADH + 3,4-dihydroxymandelaldehyde ⇌ NAD+ + 3,4-dihydroxyphenylethyleneglycol  (cytosol)
   Genes: LOC100760081 or LOC100767633 or Adh5 or LOC100759594 or LOC100767061 or Adh7

10. 3,4-Dihydroxymandelaldehyde:NADP+ oxidoreductase, EC 1.2.1.5
   h2o + NADP+ + 3,4-dihydroxymandelaldehyde ⇌ 2 H+ + NADPH + 3,4-dihydroxymandelate  (cytosol)
   Genes: Aldh3b2 or LOC100755596 or LOC100756470 or LOC100757371

11. noradrenaline N-methyltransferase, EC 2.1.1.28
   s-adenosyl-l-methionine + norepinephrine → H+ + s-adenosyl-l-homocysteine + adrenaline  (cytosol)
   Genes: Pnmt

12. 4-[(1R)-1-Hydroxy-2-(methylamino)ethyl]-1,2-benzenediol:oxygen oxidoreductase(deaminating)(flavin-containing), EC 1.4.3.4
   h2o + o2 + adrenaline → hydrogen peroxide + methylamine + 3,4-dihydroxymandelaldehyde  (cytosol)
   Genes: LOC100760815 or Maob

13. Methylamine oxidase, EC 1.4.3.21, 1.4.3.6
   h2o + o2 + methylamine → ammonium + hydrogen peroxide + formaldehyde  (cytosol)
   Genes: Aoc3 or LOC100763954 or Aoc2 or LOC100771382

14. formaldehyde dehydrogenase, EC 1.1.1.284, 1.2.1.1
   NAD+ + reduced glutathione + formaldehyde ⇌ H+ + NADH + s-formylglutathione  (cytosol)
   Genes: Adh5

15. S-Formylglutathione hydralase
   h2o + s-formylglutathione → H+ + reduced glutathione + formate  (cytosol)
   Genes: Esd

16. RE1916
   reduced glutathione + l-dopaquinone ⇌ 5-s-glutathionyl-l-dopa  (cytosol)
   Genes: LOC100750644

17. RE2296
   reduced glutathione + dopamine o-quinone ⇌ 5-s-glutathionyl-dopamine  (cytosol)
   Genes: LOC100750644

18. S-Adenosyl-L-methionine:catechol O-methyltransferase, EC 2.1.1.6
   s-adenosyl-l-methionine + adrenaline → H+ + s-adenosyl-l-homocysteine + metanephrine  (cytosol)
   Genes: Comtd1

19. S-Adenosyl-L-methionine:catechol O-methyltransferase, EC 2.1.1.6
   s-adenosyl-l-methionine + norepinephrine → H+ + s-adenosyl-l-homocysteine + l-normetanephrine  (cytosol)
   Genes: Comt or Comtd1

20. monoamine oxidase (L-Normetanephrine), EC 1.4.3.4
   h2o + o2 + l-normetanephrine → ammonium + hydrogen peroxide + 3-methoxy-4-hydroxyphenylglycolaldehyde  (cytosol)
   Genes: LOC100760815 or Maob

21. 3-Methoxy-4-hydroxyphenylglycolaldehyde:NAD+ oxidoreductase, EC 1.2.1.5
   h2o + NAD+ + 3-methoxy-4-hydroxyphenylglycolaldehyde → 2 H+ + NADH + 3-methoxy-4-hydroxymandelate  (cytosol)
   Genes: Aldh1a3 or Aldh3b2 or LOC100756470 or LOC100757371 or LOC100755596

22. Dopamine:amet O-methyltransferase, EC 2.1.1.6
   s-adenosyl-l-methionine + dopaminium(1+) → H+ + s-adenosyl-l-homocysteine + 3-methoxytyramine  (cytosol)
   Genes: Comt

23. 3-Methoxytyramine:oxygen oxidoreductase (deaminating), EC 1.4.3.4
   h2o + o2 + 3-methoxytyramine → ammonium + hydrogen peroxide + 3-methoxy-4-hydroxyphenylacetaldehyde  (cytosol)
   Genes: LOC100760815 or Maob

24. RE3095
   hydrogen peroxide + dopaminium(1+) ⇌ 2 h2o + dopamine o-quinone  (cytosol)
   Genes: Tpo or Prdx6

25. Gamma-Glutamyltransferase
   h2o + 5-s-glutathionyl-l-dopa ⇌ l-glutamate(1-) + 5-s-cysteinylglycine dopa  (extracellular space)
   Genes: Ggt5

26. 5, 6-Dihydroxyindole:Oxygen Oxidoreductase
   o2 + 2 5,6-Dihydroxyindole → 2 h2o + 2 indole-5,6-quinone  (cytosol)
   Genes: LOC100752294

27. L-Tyrosine:Oxygen Oxidoreductase (Deaminating), EC 1.4.3.2
   h2o + o2 + l-tyrosine → ammonium + hydrogen peroxide + 3-(4-hydroxyphenyl)pyruvate  (cytosol)
   Genes: Il4i1

28. tyrosine transaminase, EC 2.6.1.1, 2.6.1.5, 2.6.1.57
   2-oxoglutarate + l-tyrosine ⇌ l-glutamate(1-) + 3-(4-hydroxyphenyl)pyruvate  (cytosol)
   Genes: Got1 or Tat

29. tyrosine transaminase, mitochondrial
   2-oxoglutarate + l-tyrosine ⇌ l-glutamate(1-) + 3-(4-hydroxyphenyl)pyruvate  (mitochondrion)
   Genes: Tat or Got2